One subsystem of 1261069.4 (emmamglass/Gardnerella_Pangenome), a genome-scale metabolic model of Gardnerella vaginalis JCP8481A: 11 reactions and 17 genes.
The model file names no subsystems; reactions are grouped by the subsystem or pathway that their identifiers have in BiGG, VMH, KEGG or MetaCyc, so a group may be only a fragment of its pathway.
Identifiers like gva:HMPREF0424_0465 are KEGG genes, often of other species, which seem to stand in for this genome's matching genes.

1. Aspartate Racemase, EC 5.1.1.13
   L-Aspartate ⇌ D-Aspartate  (cytosol)
   Genes: gva:HMPREF0424_0465

2. ARGSS, EC 6.3.4.5
   Citrulline + ATP + L-Aspartate → L-Argininosuccinate + PPi + AMP + 2 H+  (cytosol)
   Genes: gvh:HMPREF9231_0963

3. 2-(Nomega-L-arginino)succinate arginine-lyase (fumarate-forming), EC 4.3.2.1
   L-Argininosuccinate ⇌ L-Arginine + Fumarate  (cytosol)
   Genes: cbol:CGC65_22565 or gva:HMPREF0424_0675

4. 2-oxoglutarate-glutamate aminotransferase, EC 2.6.1.1
   2-Oxoglutarate + L-Aspartate ⇌ L-Glutamate + Oxaloacetate  (cytosol)
   Genes: gva:HMPREF0424_1220

5. ALT, EC 2.6.1.2
   2-Oxoglutarate + L-Alanine ⇌ Pyruvate + L-Glutamate  (cytosol)
   Genes: gva:HMPREF0424_0819 or gva:HMPREF0424_1311

6. GOGAT, EC 1.4.1.13
   NADP + 2 L-Glutamate ⇌ NADPH + 2-Oxoglutarate + L-Glutamine + H+  (cytosol)
   Genes: dms:E8L03_11935 or mcg:GL4_3123

7. Glutamate Dehydrogenase 2, EC 1.4.1.3, 1.4.1.4
   H2O + NADP + L-Glutamate ⇌ NADPH + NH3 + 2-Oxoglutarate + H+  (cytosol)
   Genes: dms:E8L03_11935 or mcg:GL4_3123

8. Glucosamine--Fructose-6-Phosphate Aminotransferase (Isomerizing), EC 2.6.1.16
   L-Glutamine + D-fructose-6-phosphate ⇌ L-Glutamate + D-Glucosamine phosphate  (cytosol)
   Genes: gva:HMPREF0424_1065

9. Glutamate-Ammonia Ligase, EC 6.3.1.2
   ATP + NH3 + L-Glutamate → ADP + Phosphate + L-Glutamine + H+  (cytosol)
   Genes: gva:HMPREF0424_1112 or gva:HMPREF0424_1140

10. AS, EC 6.3.5.4
   H2O + ATP + L-Aspartate + L-Glutamine → L-Asparagine + PPi + AMP + L-Glutamate + 2 H+  (cytosol)
   Genes: gva:HMPREF0424_0474

11. GLUN, EC 3.5.1.2, 3.5.1.38, 6.3.5.4
   H2O + L-Glutamine → NH3 + L-Glutamate  (cytosol)
   Genes: gva:HMPREF0424_0917 or ome:OLMES_5582 or haxi:HAALTHF_04080n or gva:HMPREF0424_0918

Subsystem: Alanine, aspartate and glutamate metabolism